Drug metabolism in Escherichia coli N1
Subsystem of AGORA2 Escherichia coli N1, a genome-scale metabolic model of Escherichia coli N1, version 2.01. It holds 185 reactions and 4 genes.

1. 1-hydroxy S-ibuprofen beta-glucuronidase
   1-hydroxy S-ibuprofen-glucuronide + H2O -> 1-hydroxy S-ibuprofen + D-glucuronate + H+  (cytosol)
   Genes: 1005567.3.1623_56.peg

2. 1-OH-midazolam-glucuronide beta-glucuronidase
   1-OH-midazolam-glucuronide + H2O -> 1-OH-midazolam + D-glucuronate  (cytosol)
   Genes: 1005567.3.1623_56.peg

3. 2-hydroxy-atorvastatin-acyl-glucuronide beta-glucuronidase
   2-hydroxy-atorvastatin-acyl-glucuronide + H2O -> 2-hydroxy-atorvastatin-acid / ortho-hydroxy-atorvastatin acid + D-glucuronate + H+  (cytosol)
   Genes: 1005567.3.1623_56.peg

4. 2-hydroxy-atorvastatin-lactone-glucuronide beta-glucuronidase
   2-hydroxy-atorvastatin-lactone-glucuronide + H2O -> 2-hydroxy-atorvastatin-lactone / ortho-hydroxy-atorvastatin lactone + D-glucuronate  (cytosol)
   Genes: 1005567.3.1623_56.peg

5. 2-hydroxy-S-ibuprofen beta-glucuronidase
   2-hydroxy S-ibuprofen-glucuronide + H2O -> 2-hydroxy-S-ibuprofen + D-glucuronate + H+  (cytosol)
   Genes: 1005567.3.1623_56.peg

6. 2-Hydroxy Carbamazepine Glucuronide beta-glucuronidase
   2-Hydroxy Carbamazepine Glucuronide + H2O -> 2-Hydroxycarbamazepine + D-glucuronate  (cytosol)
   Genes: 1005567.3.1623_56.peg

7. 2-Hydroxymetronidazole Glucuronide beta-glucuronidase
   2-Hydroxymetronidazole Glucuronide + H2O -> 2-Hydroxymetronidazole + D-glucuronate  (cytosol)
   Genes: 1005567.3.1623_56.peg

8. 3-hydroxy S-ibuprofen beta-glucuronidase
   3-hydroxy S-ibuprofen-glucuronide + H2O -> 3-hydroxy S-ibuprofen + D-glucuronate + H+  (cytosol)
   Genes: 1005567.3.1623_56.peg

9. 3-Hydroxy Carbamazepine Glucuronide beta-glucuronidase
   3-Hydroxy Carbamazepine Glucuronide + H2O -> 3-Hydroxycarbamazepine + D-glucuronate  (cytosol)
   Genes: 1005567.3.1623_56.peg

10. 3-Hydroxydesloratadine Glucuronide beta-glucuronidase
   3-Hydroxydesloratadine Glucuronide + H2O -> 3-Hydroxydesloratadine + D-glucuronate  (cytosol)
   Genes: 1005567.3.1623_56.peg

11. 3-Hydroxy N-Desethylamiodarone Glucuronide (3-Hydroxy_MDEA_Glc) (M15) beta-glucuronidase
   3-Hydroxy N-Desethylamiodarone Glucuronide (3-Hydroxy_MDEA_Glc) (M15) + H2O -> 3-Hydroxy N-Desethylamiodarone (3-Hydroxy_MDEA) (M8) + D-glucuronate  (cytosol)
   Genes: 1005567.3.1623_56.peg

12. 3-Hydroxymorphinan O-Glucuronide beta-glucuronidase
   3-Hydroxymorphinan O-Glucuronide + H2O -> 3-Hydroxymorphinan + D-glucuronate  (cytosol)
   Genes: 1005567.3.1623_56.peg

13. 4-Dehydroxytempol 1-O-Glucuronide beta-glucuronidase
   4-Dehydroxytempol 1-O-Glucuronide + H2O -> 4-Dehydroxytempol + D-glucuronate + H+  (cytosol)
   Genes: 1005567.3.1623_56.peg

14. 4-OH-midazolam-glucuronide beta-glucuronidase
   4-OH-midazolam-glucuronide + H2O -> 4-OH-midazolam + D-glucuronate  (cytosol)
   Genes: 1005567.3.1623_56.peg

15. 4-Hydroxydiclofenac Glucuronide beta-glucuronidase
   4-Hydroxydiclofenac Glucuronide + H2O -> 4-Hydroxydiclofenac + D-glucuronate + H+  (cytosol)
   Genes: 1005567.3.1623_56.peg

16. 4-Hydroxybenzyl Ketoprofen Glucuronide beta-glucuronidase
   4-Hydroxybenzyl Ketoprofen Glucuronide + H2O -> 4-Hydroxybenzyl Ketoprofen + D-glucuronate + H+  (cytosol)
   Genes: 1005567.3.1623_56.peg

17. 4-Hydroxy Levamisole Glucuronide beta-glucuronidase
   4-Hydroxy Levamisole Glucuronide + H2O -> 4-Hydroxy Levamisole (M1) + D-glucuronate  (cytosol)
   Genes: 1005567.3.1623_56.peg

18. 4-Hydroxymethamphetamine Glucuronide beta-glucuronidase
   4-Hydroxymethamphetamine Glucuronide + H2O -> 4-Hydroxymethamphetamine + D-glucuronate + H+  (cytosol)
   Genes: 1005567.3.1623_56.peg

19. 4-Hydroxypropranolol Glucuronide beta-glucuronidase
   4-Hydroxypropranolol Glucuronide + H2O -> 4-Hydroxypropanolol + D-glucuronate  (cytosol)
   Genes: 1005567.3.1623_56.peg

20. 4-Hydroxy Triazolam Glucuronide beta-glucuronidase
   4-Hydroxy Triazolam Glucuronide + H2O -> 4-Hydroxytriazolam + D-glucuronate  (cytosol)
   Genes: 1005567.3.1623_56.peg

21. 4-Hydroxyvoriconazole Glucuronide beta-glucuronidase
   4-Hydroxyvoriconazole Glucuronide + H2O -> 4-Hydroxyvoriconazole + D-glucuronate + H+  (cytosol)
   Genes: 1005567.3.1623_56.peg

22. Dihydrouracil Dehydrogenase (NADP) (5,6-dihydro-fluorouracil)
   5,6-Dihydro-5-fluorouracil + NADP+ <-> 5-Fluorouracil + H+ + NADPH  (cytosol)
   Genes: 1005567.3.2289_36.peg

23. 5-hydroxy-fluvastatin-glucuronide beta-glucuronidase
   5-hydroxy-fluvastatin-glucuronide + H2O -> 5-hydroxy-fluvastatin + D-glucuronate  (cytosol)
   Genes: 1005567.3.1623_56.peg

24. 5-Hydroxy-Sulfapyridine-O-Glucuronide beta-glucuronidase
   5-Hydroxy-Sulfapyridine-O-Glucuronide + H2O -> 5-Hydroxy-Sulfapyridine + D-glucuronate + H+  (cytosol)
   Genes: 1005567.3.1623_56.peg

25. 6-beta-OH-gliclazide-glucuronide beta-glucuronidase
   6-beta-OH-gliclazide-glucuronide + H2O -> 6-beta-OH-gliclazide + D-glucuronate  (cytosol)
   Genes: 1005567.3.1623_56.peg

26. 6-hydroxy-fluvastatin-glucuronide beta-glucuronidase
   6-hydroxy-fluvastatin-glucuronide + H2O -> 6-hydroxy-fluvastatin + D-glucuronate  (cytosol)
   Genes: 1005567.3.1623_56.peg

27. 7-beta-OH-gliclazide beta-glucuronidase
   7-beta-OH-gliclazide-glucuronide + H2O -> 7-beta-OH-gliclazide + D-glucuronate  (cytosol)
   Genes: 1005567.3.1623_56.peg

28. 7-hydroxy-Efavirenz Glucuronide beta-glucuronidase
   7-hydroxy-Efavirenz Glucuronide + H2O -> 7-hydroxy-Efavirenz + D-glucuronate + H+  (cytosol)
   Genes: 1005567.3.1623_56.peg

29. 8 14-Dihydroxyefavirenz Glucuronide beta-glucuronidase
   8,14-Dihydroxyefavirenz Glucuronide + H2O -> 8,14-Dihydroxyefavirenz + D-glucuronate + H+  (cytosol)
   Genes: 1005567.3.1623_56.peg

30. 8-hydroxy-Efavirenz Glucuronide beta-glucuronidase
   8-hydroxy-Efavirenz Glucuronide + H2O -> 8-hydroxy-Efavirenz + D-glucuronate + H+  (cytosol)
   Genes: 1005567.3.1623_56.peg

31. 5-aminosalicylic acid acetylation
   5-Aminosalicylic Acid (Mesalamine) + Acetyl-CoA -> N-Acetyl-5-Aminosalicylic Acid + CoA  (cytosol)
   Genes: 1005567.3.1480_48.peg

32. Acetaminophen glucuronide beta-glucuronidase
   Acetaminophen glucuronide + H2O -> acetaminophen/ paracetamol + D-glucuronate  (cytosol)
   Genes: 1005567.3.1623_56.peg

33. Acetaminophen Glucuronide beta-glucuronidase
   Acetaminophen Glucuronide + H2O -> acetaminophen/ paracetamol + D-glucuronate  (cytosol)
   Genes: 1005567.3.1623_56.peg

34. Acetyl 4-Aminobenzoylglycine Glucuronide beta-glucuronidase
   Acetyl 4-Aminobenzoylglycine Glucuronide + H2O -> Acetyl 4-Aminobenzoylglycine + D-glucuronate  (cytosol)
   Genes: 1005567.3.1623_56.peg

35. Glycerone Phosphate Phosphohydrolase (Fostamatinib), periplasmatic
   O2 [periplasm] + R788 (Fostamatinib) [periplasm] -> CO2 [periplasm] + H+ [cytosol] + phosphate [cytosol] + R406 [periplasm]

36. 4-Hydroxyalprazolam Glucuronide beta-glucuronidase
   4-Hydroxyalprazolam Glucuronide + H2O -> 4-Hydroxyalprazolam + D-glucuronate  (cytosol)
   Genes: 1005567.3.1623_56.peg

37. Alpha-Hydroxyalprazolam Glucuronide beta-glucuronidase
   Alpha-Hydroxyalprazolam Glucuronide + H2O -> Alpha-Hydroxyalprazolam + D-glucuronate  (cytosol)
   Genes: 1005567.3.1623_56.peg

38. Desmethylalfentanil Glucuronide (AM14 Glucuronide) beta-glucuronidase
   Desmethylalfentanil Glucuronide (AM14 Glucuronide) + H2O -> Desmethylalfentanil (AM14) + D-glucuronate + H+  (cytosol)
   Genes: 1005567.3.1623_56.peg

39. AM1c-glucuronide (cyclosporine) beta-glucuronidase
   AM1c-glucuronide (cyclosporine) + H2O -> AM1c (cyclosporine) + D-glucuronate  (cytosol)
   Genes: 1005567.3.1623_56.peg

40. N-(4-Hydroxyphenyl)Propanamide Glucuronide (AM5 Glucuronide) beta-glucuronidase
   N-(4-Hydroxyphenyl)Propanamide Glucuronide (AM5 Glucuronide) + H2O -> N-(4-Hydroxyphenyl)Propanamide (AM5) + D-glucuronate + H+  (cytosol)
   Genes: 1005567.3.1623_56.peg

41. Desmethylnoralfentanil Glucuronide (AM6 Glucuronide) beta-glucuronidase
   Desmethylnoralfentanil Glucuronide (AM6 Glucuronide) + H2O -> Desmethylnoralfentanil (AM6) + D-glucuronate + H+  (cytosol)
   Genes: 1005567.3.1623_56.peg

42. Carboxylamiodarone Glucuronide (M19) beta-glucuronidase
   Carboxylamiodarone Glucuronide (M19) + H2O -> Carboxylamiodarone (M12) + D-glucuronate + H+  (cytosol)
   Genes: 1005567.3.1623_56.peg

43. Amiodarone Glucuronide (M16) beta-glucuronidase
   Amiodarone Glucuronide (M16) + H2O -> Amiodarone + D-glucuronate + H+  (cytosol)
   Genes: 1005567.3.1623_56.peg

44. Amantadine M6 Glucuronide beta-glucuronidase
   Amantadine M6 Glucuronide + H2O -> Oxidation Product Of M3 M6 + D-glucuronate  (cytosol)
   Genes: 1005567.3.1623_56.peg

45. 4-Aminobenzoylglycine Glucuronide beta-glucuronidase
   4-Aminobenzoylglycine Glucuronide + H2O -> 4-Aminobenzoylglycine + D-glucuronate  (cytosol)
   Genes: 1005567.3.1623_56.peg

46. atorvastatin-acyl-glucuronide / G2 beta-glucuronidase
   atorvastatin-acyl-glucuronide / G2 -> atorvastatin-lactone + D-glucuronate  (cytosol)
   Genes: 1005567.3.1623_56.peg

47. atorvastatin-ether-glucuronide -G1 beta-glucuronidase
   atorvastatin-ether-glucuronide -G1 + 2 H2O -> atorvastatin-acid + 2 D-glucuronate  (cytosol)
   Genes: 1005567.3.1623_56.peg

48. atorvastatin-lactone-ether-glucuronide / G3 beta-glucuronidase
   atorvastatin-lactone-ether-glucuronide / G3 + H2O -> atorvastatin-lactone + D-glucuronate  (cytosol)
   Genes: 1005567.3.1623_56.peg

49. Bis-(P-Hydroxy-Phenyl)-Pyridyl-2-Methane Glucuronide beta-glucuronidase
   Bis-(P-Hydroxy-Phenyl)-Pyridyl-2-Methane Glucuronide + H2O -> (Bis-(P-Hydroxyphenyl)-Pyridyl-2-Methane + D-glucuronate + H+  (cytosol)
   Genes: 1005567.3.1623_56.peg

50. BILR M10 beta-glucuronidase
   BILR M10 + H2O -> BILR 355 + D-glucuronate + H+  (cytosol)
   Genes: 1005567.3.1623_56.peg

51. BILR M12 beta-glucuronidase
   BILR M12 + H2O -> BILR M7 + D-glucuronate + H+  (cytosol)
   Genes: 1005567.3.1623_56.peg

52. BILR M15 beta-glucuronidase
   BILR M15 + H2O -> BILR M14 + D-glucuronate + H+  (cytosol)
   Genes: 1005567.3.1623_56.peg

53. BILR M16 beta-glucuronidase
   BILR M16 + H2O -> BILR 355 + D-glucuronate + H+  (cytosol)
   Genes: 1005567.3.1623_56.peg

54. Bosentan Glucuronide beta-glucuronidase
   Bosentan Glucuronide + H2O -> Bosentan + D-glucuronate + H+  (cytosol)
   Genes: 1005567.3.1623_56.peg

55. Benzoic Acid Glucuronide beta-glucuronidase
   Benzoic Acid Glucuronide + H2O -> benzoate + D-glucuronate + H+  (cytosol)
   Genes: 1005567.3.1623_56.peg

56. Chloramphenicol Microbiota nitroreduction, periplasmatic
   Chloramphenicol [periplasm] + H+ [cytosol] + NADPH [cytosol] <-> H2O [cytosol] + NADP+ [cytosol] + Nitrosochloramphenicol [periplasm]

57. S-carboxy ibuprofen beta-glucuronidase
   S-carboxy ibuprofen glucuronide + H2O -> S-carboxy ibuprofen + D-glucuronate + H+  (cytosol)
   Genes: 1005567.3.1623_56.peg

58. Carbamazepine Glucuronide beta-glucuronidase
   Carbamazepine Glucuronide + H2O -> Carbamazepine + D-glucuronate  (cytosol)
   Genes: 1005567.3.1623_56.peg

59. Cytochrome Cbb3 oxidase (Ubiquinol), periplasmatic
   4 H+ [cytosol] + 0.5 O2 [cytosol] + Ubiquinol-8 [cytosol] -> H2O [cytosol] + 4 H+ [periplasm] + Ubiquinone-8 [cytosol]

60. CD6168 Glucuronide beta-glucuronidase
   CD6168 Glucuronide + H2O -> CD6168 + D-glucuronate + 2 H+  (cytosol)
   Genes: 1005567.3.1623_56.peg

61. Chloramphenicol 3-Glucuronide beta-glucuronidase
   Chloramphenicol 3-Glucuronide + H2O -> Chloramphenicol + D-glucuronate  (cytosol)
   Genes: 1005567.3.1623_56.peg

62. Carboxycelecoxib Glucuronide beta-glucuronidase
   Carboxycelecoxib Glucuronide + H2O -> Carboxycelecoxib + D-glucuronate + H+  (cytosol)
   Genes: 1005567.3.1623_56.peg

63. Celecoxib Glucuronide beta-glucuronidase
   Celecoxib Glucuronide + H2O -> Celecoxib + D-glucuronate  (cytosol)
   Genes: 1005567.3.1623_56.peg

64. Clopidogrel Acyl-Beta-D-Glucuronide beta-glucuronidase
   Clopidogrel Acyl-Beta-D-Glucuronide + H2O -> Clopidogrel Carboxylic Acid + D-glucuronate  (cytosol)
   Genes: 1005567.3.1623_56.peg

65. cerivastatin-M1-glucuronide beta-glucuronidase
   cerivastatin-M1-glucuronide + H2O -> cerivastatin-M1 + D-glucuronate  (cytosol)
   Genes: 1005567.3.1623_56.peg

66. cerivastatin-M23-glucuronide beta-glucuronidase
   cerivastatin-M23-glucuronide + H2O -> cerivastatin-M23 + D-glucuronate  (cytosol)
   Genes: 1005567.3.1623_56.peg

67. Clonazepam Microbiota nitroreduction, periplasmatic
   Clonazepam [periplasm] + 3 H+ [cytosol] + 3 NADPH [cytosol] <-> 7-Aminoclonazepam [periplasm] + 2 H2O [cytosol] + 3 NADP+ [cytosol]

68. Deaminated Amiodarone Glucuronide (M14) beta-glucuronidase
   Deaminated Amiodarone Glucuronide (M14) + H2O -> Deaminated Amiodarone (M5) + D-glucuronate  (cytosol)
   Genes: 1005567.3.1623_56.peg

69. Diclofenac Acyl Glucuronide beta-glucuronidase
   Diclofenac Acyl Glucuronide + H2O -> Diclofenac + D-glucuronate + H+  (cytosol)
   Genes: 1005567.3.1623_56.peg

70. Di-N-Desethylamiodarone Glucuronide Conjugate (DDEA_Glc) beta-glucuronidase
   Di-N-Desethylamiodarone Glucuronide Conjugate (DDEA_Glc) + H2O -> Di-N-Desethylamiodarone (DDEA) + D-glucuronate  (cytosol)
   Genes: 1005567.3.1623_56.peg

71. Desmethylastemozole Glucuronide beta-glucuronidase
   Desmethylastemozole Glucuronide + H2O -> Desmethylastemizole + D-glucuronate  (cytosol)
   Genes: 1005567.3.1623_56.peg

72. Digoxin 16-Glucuronide beta-glucuronidase
   Digoxin 16-Glucuronide + H2O -> Digoxin + D-glucuronate + H+  (cytosol)
   Genes: 1005567.3.1623_56.peg

73. Deleobuvir Glucuronide beta-glucuronidase
   Deleobuvir Glucuronide + H2O -> Deleobuvir + D-glucuronate + 2 H+  (cytosol)
   Genes: 1005567.3.1623_56.peg

74. Donepezil Metabolite M11 beta-glucuronidase
   Donepezil Metabolite M11 + H2O -> 6-O-Desmethyldonepezil + D-glucuronate  (cytosol)
   Genes: 1005567.3.1623_56.peg

75. Donepezil Metabolite M12 beta-glucuronidase
   Donepezil Metabolite M12 + H2O -> 5-O-Desmethyl Donepezil + D-glucuronate  (cytosol)
   Genes: 1005567.3.1623_56.peg

76. Donepezil Metabolite M13 beta-glucuronidase
   Donepezil Metabolite M13 + H2O -> Donepezil Metabolite M9 + D-glucuronate  (cytosol)
   Genes: 1005567.3.1623_56.peg

77. Donepezil Metabolite M14 beta-glucuronidase
   Donepezil Metabolite M14 + H2O -> Donepezil Metabolite M9 + D-glucuronate  (cytosol)
   Genes: 1005567.3.1623_56.peg

78. Etravarine Dihydroxylated Glucuronide beta-glucuronidase
   Etravarine Dihydroxylated Glucuronide + H2O -> Etravarine Dihydroxylated (M4, M5, M6) + D-glucuronate + H+  (cytosol)
   Genes: 1005567.3.1623_56.peg

79. Dihydroxyvoriconazole Glucuronide beta-glucuronidase
   Dihydroxyvoriconazole Glucuronide + H2O -> Dihydroxyvoriconazole + D-glucuronate + H+  (cytosol)
   Genes: 1005567.3.1623_56.peg

80. Dextrorphan O-Glucuronide beta-glucuronidase
   Dextrorphan O-Glucuronide + H2O -> Dextrorphan + D-glucuronate + H+  (cytosol)
   Genes: 1005567.3.1623_56.peg

81. Efavirenz Glucuronide beta-glucuronidase
   Efavirenz Glucuronide + H2O -> Efavirenz + D-glucuronate + H+  (cytosol)
   Genes: 1005567.3.1623_56.peg

82. Eltrombopag Glucuronide (M2) beta-glucuronidase
   Eltrombopag Glucuronide (M2) + H2O -> Eltrombopag + D-glucuronate + H+  (cytosol)
   Genes: 1005567.3.1623_56.peg

83. Eltrombopag M4 (Glucuronide Conjugate) beta-glucuronidase
   Eltrombopag M4 (Glucuronide Conjugate) + H2O -> D-glucuronate + H+ + Sb_Y (Intermediate Of M4)  (cytosol)
   Genes: 1005567.3.1623_56.peg

84. Estradiol-17-glucuronide beta-glucuronidase
   17beta-estradiol 3-glucosiduronic acid + H2O -> Estradiol c + D-glucuronate + H+  (cytosol)
   Genes: 1005567.3.1623_56.peg

85. Estriol-16-glucuronide beta-glucuronidase
   16-Glucuronide-estriol + H2O -> Estriol c + D-glucuronate + H+  (cytosol)
   Genes: 1005567.3.1623_56.peg

86. Estrone-3-glucuronide beta-glucuronidase
   estrone 3-glucosiduronic acid + H2O -> Estrone cytosol + D-glucuronate + H+  (cytosol)
   Genes: 1005567.3.1623_56.peg

87. Ezetimibe Glucuronide beta-glucuronidase
   Ezetimibe Glucuronide + H2O -> Ezetimibe + D-glucuronate  (cytosol)
   Genes: 1005567.3.1623_56.peg

88. Cytosine Deaminase (5-Fluorocytosine)
   5-Fluorocytosine + H2O + H+ -> 5-Fluorouracil + Ammonium  (cytosol)
   Genes: 1005567.3.375.peg

89. Cytosine Deaminase (5-Fluorocytosine), periplasmatic
   5-Fluorocytosine + H2O + H+ -> 5-Fluorouracil + Ammonium  (periplasm)

90. fluvstatin-glucuronide beta-glucuronidase
   fluvstatin-glucuronide + H2O -> fluvastatin + D-glucuronate  (cytosol)
   Genes: 1005567.3.1623_56.peg

91. des-isopropyl-dihydro-fluvastatin-tetranor-glucuronide beta-glucuronidase
   des-isopropyl-dihydro-fluvastatin-tetranor-glucuronide + H2O -> des-isopropyl-dihydro-fluvastatin-tetranor + D-glucuronate  (cytosol)
   Genes: 1005567.3.1623_56.peg

92. Galantamine Glucuronide beta-glucuronidase
   Galantamine Glucuronide + H2O -> D-glucuronate + Galantamine  (cytosol)
   Genes: 1005567.3.1623_56.peg

93. Gemfibrozil 1-O-Beta-Glucuronide beta-glucuronidase
   Gemfibrozil 1-O-Beta-Glucuronide + H2O -> D-glucuronate + Gemfibrozil + H+  (cytosol)
   Genes: 1005567.3.1623_56.peg

94. M3 Glucuronide beta-glucuronidase
   M3 Glucuronide + H2O -> D-glucuronate + Gemfibrozil M3 (Benzoic Acid Metabolite) + H+  (cytosol)
   Genes: 1005567.3.1623_56.peg

95. M2 Glucuronide beta-glucuronidase
   M2 Glucuronide + H2O -> D-glucuronate + Gemfibrozil M2 (Benzyl Alcohol Metabolite) + H+  (cytosol)
   Genes: 1005567.3.1623_56.peg

96. M1 Glucuronide beta-glucuronidase
   M1 Glucuronide + H2O -> D-glucuronate + Gemfibrozil M1 (4-Ring Hydroxylated Metabolite) + H+  (cytosol)
   Genes: 1005567.3.1623_56.peg

97. glucuronide-thiomethyl-acetaminophen conjugate beta-glucuronidase
   glucuronide-thiomethyl-acetaminophen conjugate + H2O -> D-glucuronate + thiomethyl-conjugate-acetaminophen  (cytosol)
   Genes: 1005567.3.1623_56.peg

98. H+/K+ Gastric/Non-Gastric P-ATPase And ABC ATPase, periplasmatic, EC 3.6.3.10, 3.6.3.12
   ATP [cytosol] + H2O [cytosol] + potassium [periplasm] -> ADP [cytosol] + H+ [periplasm] + potassium [cytosol] + phosphate [cytosol]

99. Hesperetin 3 7-Diglucuronide beta-glucuronidase
   H2O + Hesperetin 3,7-Diglucuronide -> D-glucuronate + Hesperetin 7-O-Glucuronide (Aglycone Of Hesperidin)  (cytosol)
   Genes: 1005567.3.1623_56.peg

100. Hesperetin 7-O-Glucuronide (Aglycone Of Hesperidin) beta-glucuronidase
   H2O + Hesperetin 7-O-Glucuronide (Aglycone Of Hesperidin) -> D-glucuronate + Hesperetin  (cytosol)
   Genes: 1005567.3.1623_56.peg

101. Hesperetin 3 7-Diglucuronide beta-glucuronidase
   H2O + Hesperetin 3,7-Diglucuronide -> D-glucuronate + Hesperetin 3-O-Glucuronide (Aglycone Of Hesperidin)  (cytosol)
   Genes: 1005567.3.1623_56.peg

102. Hesperetin 3-O-Glucuronide (Aglycone Of Hesperidin) beta-glucuronidase
   H2O + Hesperetin 3-O-Glucuronide (Aglycone Of Hesperidin) -> D-glucuronate + Hesperetin  (cytosol)
   Genes: 1005567.3.1623_56.peg

103. Hesperetin 3-O-Glucuronide 7-Sulfate beta-glucuronidase
   H2O + Hesperetin 3-O-Glucuronide 7-Sulfate -> D-glucuronate + H+ + Hesperetin 7-O-Sulfate  (cytosol)
   Genes: 1005567.3.1623_56.peg

104. Hesperetin 7-O-Glucuronide 3-Sulfate beta-glucuronidase
   H2O + Hesperetin 7-O-Glucuronide 3-Sulfate -> D-glucuronate + H+ + Hesperetin 3-O-Sulfate  (cytosol)
   Genes: 1005567.3.1623_56.peg

105. ibuprofen acyl glucuronide beta-glucuronidase
   H2O + ibuprofen acyl glucuronide -> D-glucuronate + H+ + ibuprofen-S  (cytosol)
   Genes: 1005567.3.1623_56.peg

106. Indomethacin Glucuronide beta-glucuronidase
   H2O + Indomethacin Glucuronide -> D-glucuronate + H+ + Indomethacin  (cytosol)
   Genes: 1005567.3.1623_56.peg

107. Indanyl Glucuronide M1 beta-glucuronidase
   H2O + Indanyl Glucuronide M1 -> D-glucuronate + H+ + Indinavir  (cytosol)
   Genes: 1005567.3.1623_56.peg

108. 5-aminosalicylic acid acetylation
   Acetyl-CoA + Isoniazid <-> N-Acetylisoniazid + CoA  (cytosol)
   Genes: 1005567.3.1480_48.peg

109. Isosorbide 5-Mononitrate 2-Beta-D-Glucuronide beta-glucuronidase
   H2O + Isosorbide 5-Mononitrate 2-Beta-D-Glucuronide -> D-glucuronate + Isosorbide 5-Mononitrate  (cytosol)
   Genes: 1005567.3.1623_56.peg

110. Ketoprofen Glucuronide beta-glucuronidase
   H2O + Ketoprofen Glucuronide -> D-glucuronate + H+ + Ketoprofen (2-(3-Benzoylphenyl)Propionic Acid)  (cytosol)
   Genes: 1005567.3.1623_56.peg

111. Losartan-N1-glucuronide beta-glucuronidase
   H2O + Losartan-N1-glucuronide -> D-glucuronate + H+ + Losartan  (cytosol)
   Genes: 1005567.3.1623_56.peg

112. Losartan-M4 (glucuronide derivative) beta-glucuronidase
   H2O + Losartan-M4 (glucuronide derivative) -> D-glucuronate + H+ + Losartan-E3174/ losartan-M6  (cytosol)
   Genes: 1005567.3.1623_56.peg

113. Losartan-N2-glucuronide / Losartan-M7 beta-glucuronidase
   H2O + Losartan-N2-glucuronide / Losartan-M7 -> D-glucuronate + H+ + Losartan  (cytosol)
   Genes: 1005567.3.1623_56.peg

114. Midazolam-glucuronide beta-glucuronidase
   H2O + Midazolam-Glucuronide -> D-glucuronate + H+ + Midazolam  (cytosol)
   Genes: 1005567.3.1623_56.peg

115. Midazolam Glucuronide beta-glucuronidase
   H2O + Midazolam Glucuronide -> D-glucuronate + Midazolam  (cytosol)
   Genes: 1005567.3.1623_56.peg

116. Misonidazole Glucuronide beta-glucuronidase
   H2O + Misonidazole Glucuronide -> D-glucuronate + Misonidazole  (cytosol)
   Genes: 1005567.3.1623_56.peg

117. Morphine 3-Glucuronide beta-glucuronidase
   H2O + Morphine 3-Glucuronide -> D-glucuronate + H+ + Morphine  (cytosol)
   Genes: 1005567.3.1623_56.peg

118. Morphine 6-Glucuronide beta-glucuronidase
   H2O + Morphine 6-Glucuronide -> D-glucuronate + H+ + Morphine  (cytosol)
   Genes: 1005567.3.1623_56.peg

119. Metronidazole Beta-D-Glucuronide beta-glucuronidase
   H2O + Metronidazole Beta-D-Glucuronide -> D-glucuronate + Metronidazole  (cytosol)
   Genes: 1005567.3.1623_56.peg

120. Nisoldipine (M5) Glucuronide beta-glucuronidase
   H2O + Nisoldipine (M5) Glucuronide -> D-glucuronate + H+ + Nisoldipine (M5)  (cytosol)
   Genes: 1005567.3.1623_56.peg

121. Norverapamil Glucuronide beta-glucuronidase
   H2O + H+ + Norverapamil Glucuronide -> D-glucuronate + Norverapamil  (cytosol)
   Genes: 1005567.3.1623_56.peg

122. beta-glucuronidase reaction product export Norverapamil, periplasmatic
   Norverapamil [cytosol] -> Norverapamil [periplasm]

123. Nitrazepam Microbiota nitroreduction, periplasmatic
   3 H+ [periplasm] + 3 NADPH [cytosol] + Nitrazepam, Benzalin, Neozepam [periplasm] <-> 7-Amino Nitrozepam [periplasm] + 2 H2O [periplasm] + 3 NADP+ [cytosol]

124. N-Hydroxylated Phenacetin Glucuronide beta-glucuronidase
   N-Hydroxylated Phenacetin Glucuronide + H2O -> N-Hydroxylated Phenacetin + D-glucuronate  (cytosol)
   Genes: 1005567.3.1623_56.peg

125. O-Desmethylepigalantamine Glucuronide beta-glucuronidase
   H2O + O-Desmethylepigalantamine Glucuronide -> D-glucuronate + O-Desmethylepigalantamine  (cytosol)
   Genes: 1005567.3.1623_56.peg

126. O-Desmethylgalantamine Glucuronide beta-glucuronidase
   H2O + O-Desmethylgalantamine Glucuronide -> D-glucuronate + O-Desmethylgalantamine  (cytosol)
   Genes: 1005567.3.1623_56.peg

127. Etravarine Monohydroxylated Glucuronide (M7) beta-glucuronidase
   H2O + Etravarine Monohydroxylated Glucuronide (M7) -> D-glucuronate + H+ + Etravarine Monohydroxylated (M1, M2, M3)  (cytosol)
   Genes: 1005567.3.1623_56.peg

128. Phenobarbital O-Glucuronide beta-glucuronidase
   H2O + Phenobarbital O-Glucuronide -> D-glucuronate + P-Hydroxyphenobarbital  (cytosol)
   Genes: 1005567.3.1623_56.peg

129. 3-(3-Hydroxyphenyl)Propionate Glucuronide beta-glucuronidase
   H2O + 3-(3-Hydroxyphenyl)Propionate Glucuronide -> D-glucuronate + p-hydroxyphenylpropionic acid  (cytosol)
   Genes: 1005567.3.1623_56.peg

130. Phenacetin Glucuronide beta-glucuronidase
   H2O + Phenacetin Glucuronide -> N-Hydroxylated Phenacetin + D-glucuronate  (cytosol)
   Genes: 1005567.3.1623_56.peg

131. Probenecid Acyl Beta-D-Glucuronide beta-glucuronidase
   H2O + Probenecid Acyl Beta-D-Glucuronide -> D-glucuronate + H+ + Probenecid  (cytosol)
   Genes: 1005567.3.1623_56.peg

132. Prontosil Glucuronide beta-glucuronidase
   H2O + Prontosil Glucuronide -> D-glucuronate + Prontosil  (cytosol)
   Genes: 1005567.3.1623_56.peg

133. Propranolol Glucuronide beta-glucuronidase
   H2O + Propranolol Glucuronide -> D-glucuronate + Propranolol  (cytosol)
   Genes: 1005567.3.1623_56.peg

134. Paroxetine Mii Glucuronide beta-glucuronidase
   H2O + Paroxetine Mii Glucuronide -> D-glucuronate + H+ + Paroxetine Mii  (cytosol)
   Genes: 1005567.3.1623_56.peg

135. Paroxetine Mi Glucuronide beta-glucuronidase
   H2O + Paroxetine Mi Glucuronide -> D-glucuronate + H+ + Paroxetine Mi  (cytosol)
   Genes: 1005567.3.1623_56.peg

136. pitavastatin-glucuronide beta-glucuronidase
   2 H2O + pitavastatin-glucuronide -> 2 D-glucuronate + 2 H+ + pitavastatin  (cytosol)
   Genes: 1005567.3.1623_56.peg

137. pravastatin glucuronide beta-glucuronidase
   H2O + pravastatin glucuronide -> D-glucuronate + pravastatin  (cytosol)
   Genes: 1005567.3.1623_56.peg

138. Lactam N-Glucuronide Of R406 beta-glucuronidase
   H2O + Lactam N-Glucuronide Of R406 -> D-glucuronate + H+ + R406  (cytosol)
   Genes: 1005567.3.1623_56.peg

139. Glucuronide R529 beta-glucuronidase
   H2O + Glucuronide R529 -> D-glucuronate + H+ + R529  (cytosol)
   Genes: 1005567.3.1623_56.peg

140. Regorafenib-glucuronide beta-glucuronidase
   H2O + regorafenib-N-ß-glucuronide -> D-glucuronate + H+ + Regorafenib  (cytosol)
   Genes: 1005567.3.1623_56.peg

141. Repaglinide Acyl-Beta-D-Glucuronide beta-glucuronidase
   H2O + Repaglinide Acyl-Beta-D-Glucuronide -> D-glucuronate + H+ + Repaglinide  (cytosol)
   Genes: 1005567.3.1623_56.peg

142. SKF 104557 Carbamyl Glucuronide beta-glucuronidase
   H2O + SKF 104557 Carbamyl Glucuronide -> CO2 + D-glucuronate + H+ + SKF 104557 (N-Despropyl Ropinirole)  (cytosol)
   Genes: 1005567.3.1623_56.peg

143. SKF 96990 Glucuronide beta-glucuronidase
   H2O + SKF 96990 Glucuronide -> D-glucuronate + SKF 96990  (cytosol)
   Genes: 1005567.3.1623_56.peg

144. SKF 89124 Glucuronide beta-glucuronidase
   H2O + SKF 89124 Glucuronide -> D-glucuronate + Hydroxy Ropinirole  (cytosol)
   Genes: 1005567.3.1623_56.peg

145. rosuvastatin-glucuronide beta-glucuronidase
   2 H2O + rosuvastatin-glucuronide -> 2 D-glucuronate + 2 H+ + rosuvastatin  (cytosol)
   Genes: 1005567.3.1623_56.peg

146. R-6-Hydroxywarfarin Glucuronate beta-glucuronidase
   R-6-Hydroxywarfarin Glucuronate + H2O -> R-6-Hydroxywarfarin + D-glucuronate + 2 H+  (cytosol)
   Genes: 1005567.3.1623_56.peg

147. R-7-Hydroxy Warfarin Glucuronate beta-glucuronidase
   R-7-Hydroxy Warfarin Glucuronate + H2O -> R-7-Hydroxywarfarin + D-glucuronate + 2 H+  (cytosol)
   Genes: 1005567.3.1623_56.peg

148. R-8-Hydroxywarfarin Glucuronate beta-glucuronidase
   R-8-Hydroxywarfarin Glucuronate + H2O -> R-8-Hydroxywarfarin + D-glucuronate + 2 H+  (cytosol)
   Genes: 1005567.3.1623_56.peg

149. SCH 488128 beta-glucuronidase
   H2O + SCH 488128 -> Ezetimibe + D-glucuronate  (cytosol)
   Genes: 1005567.3.1623_56.peg

150. SCH 57871 Glucuronide beta-glucuronidase
   H2O + SCH 57871 Glucuronide -> D-glucuronate + SCH 57871  (cytosol)
   Genes: 1005567.3.1623_56.peg

151. Selenate reductase (2-demethylmenaquinone), periplasmatic
   2-Demethylmenaquinol 8 [cytosol] + selenate [periplasm] -> 2-Demethylmenaquinone 8 [cytosol] + H2O [periplasm] + selenite [periplasm]

152. Selenate reductase (Menaquinol), periplasmatic
   Menaquinol 8 [cytosol] + selenate [periplasm] -> H2O [periplasm] + Menaquinone 8 [cytosol] + selenite [periplasm]

153. Nw 1689 Acyl Glucuronide beta-glucuronidase
   H2O + Nw 1689 Acyl Glucuronide -> D-glucuronate + H+ + Nw 1689 (N-Dealkylated Safinamide)  (cytosol)
   Genes: 1005567.3.1623_56.peg

154. Sulfathiazole Glucuronide beta-glucuronidase
   H2O + Sulfathiazole Glucuronide -> D-glucuronate + Sulfathiazole  (cytosol)
   Genes: 1005567.3.1623_56.peg

155. simvastatin-acyl-glucuronide beta-glucuronidase
   H2O + simvastatin-acyl-glucuronide -> D-glucuronate + H+ + simvastatin dihydroxy acid form  (cytosol)
   Genes: 1005567.3.1623_56.peg

156. 2-Sulfamoylacetylphenol Glucuronide beta-glucuronidase
   H2O + 2-Sulfamoylacetylphenol Glucuronide -> D-glucuronate + H+ + 2-Sulfamoylacetylphenol  (cytosol)
   Genes: 1005567.3.1623_56.peg

157. SN38 glucuronide beta-glucuronidase
   H2O + SN38 glucuronide -> D-glucuronate + H+ + SN-38  (cytosol)
   Genes: 1005567.3.1623_56.peg

158. Sulfinpyrazone Glucuronide beta-glucuronidase
   H2O + Sulfinpyrazone Glucuronide -> D-glucuronate + Sulfinpyrazone  (cytosol)
   Genes: 1005567.3.1623_56.peg

159. Sulfinpyrazone Sulfone Glucuronide beta-glucuronidase
   H2O + Sulfinpyrazone Sulfone Glucuronide -> D-glucuronate + Sulfinpyrazone Sulfone  (cytosol)
   Genes: 1005567.3.1623_56.peg

160. Sitagliptin M3 (Ether Glucuronide Conjugate Of A Hydroxylated Derivative) beta-glucuronidase
   H2O + Sitagliptin M3 (Ether Glucuronide Conjugate Of A Hydroxylated Derivative) -> D-glucuronate + Sitagliptin  (cytosol)
   Genes: 1005567.3.1623_56.peg

161. Sitagliptin M4 (N-Carbomyl Glucuronide Conjugate) beta-glucuronidase
   H2O + H+ + Sitagliptin M4 (N-Carbomyl Glucuronide Conjugate) -> CO2 + D-glucuronate + Sitagliptin  (cytosol)
   Genes: 1005567.3.1623_56.peg

162. S-4-Hydroxywarfarin Glucuronate beta-glucuronidase
   S-4-Hydroxywarfarin Glucuronate + H2O -> S-4-Hydroxywarfarin + D-glucuronate + 2 H+  (cytosol)
   Genes: 1005567.3.1623_56.peg

163. S-6-Hydroxywarfarin Glucuronate beta-glucuronidase
   S-6-Hydroxywarfarin Glucuronate + H2O -> S-6-Hydroxywarfarin + D-glucuronate + 2 H+  (cytosol)
   Genes: 1005567.3.1623_56.peg

164. N-(2-Methyl-3-Chlorophenyl)-Anthranilic Acid beta-glucuronidase
   H2O + N-(2-Methyl-3-Chlorophenyl)-Anthranilic Acid -> D-glucuronate + H+ + Tolfenamic Acid  (cytosol)
   Genes: 1005567.3.1623_56.peg

165. Troglitazone Glucuronide beta-glucuronidase
   H2O + Troglitazone Glucuronide -> D-glucuronate + Troglitazone  (cytosol)
   Genes: 1005567.3.1623_56.peg

166. NAD(P) transhydrogenase, periplasmatic, EC 1.6.1.1
   2 H+ [periplasm] + NADH [cytosol] + NADP+ [cytosol] -> 2 H+ [cytosol] + NAD+ [cytosol] + NADPH [cytosol]

167. N-(2-Hydroxymethyl-3-Chlorophenyl)-Anthranilic Acid beta-glucuronidase
   H2O + N-(2-Hydroxymethyl-3-Chlorophenyl)-Anthranilic Acid -> D-glucuronate + H+ + Tolfenamic Acid 2  (cytosol)
   Genes: 1005567.3.1623_56.peg

168. N-(2-Hydroxymethyl-3-Chloro-4-Hydroxyphenyl)-Anthranilic Acid beta-glucuronidase
   H2O + N-(2-Hydroxymethyl-3-Chloro-4-Hydroxyphenyl)-Anthranilic Acid -> D-glucuronate + H+ + Tolfenamic Acid 2A  (cytosol)
   Genes: 1005567.3.1623_56.peg

169. N-(2-Formyl-3-Chlorophenyl) Anthranilic Acid beta-glucuronidase
   H2O + N-(2-Formyl-3-Chlorophenyl) Anthranilic Acid -> D-glucuronate + H+ + Tolfenamic Acid 3  (cytosol)
   Genes: 1005567.3.1623_56.peg

170. Tolfenamic Acid M4A beta-glucuronidase
   H2O + Tolfenamic Acid M4A -> D-glucuronate + H+ + Tolfenamic Acid 1A  (cytosol)
   Genes: 1005567.3.1623_56.peg

171. N-(2-Methyl-3- Chloro-4-Hydroxyphenyl)-Anthranilic Acid beta-glucuronidase
   H2O + N-(2-Methyl-3- Chloro-4-Hydroxyphenyl)-Anthranilic Acid -> D-glucuronate + H+ + Tolfenamic Acid 1A  (cytosol)
   Genes: 1005567.3.1623_56.peg

172. Tolfenamic Acid M5A beta-glucuronidase
   H2O + Tolfenamic Acid M5A -> D-glucuronate + Tolfenamic Acid 1B  (cytosol)
   Genes: 1005567.3.1623_56.peg

173. Tolfenamic Acid M5B beta-glucuronidase
   H2O + Tolfenamic Acid M5B -> D-glucuronate + N-(2-Methyl-3-Chloro-5-Hydroxyphenyl)-Anthranilic Acid  (cytosol)
   Genes: 1005567.3.1623_56.peg

174. N-(2-Methyl-3-Chloro-5-Hydroxyphenyl)-Anthranilic Acid beta-glucuronidase
   H2O + N-(2-Methyl-3-Chloro-5-Hydroxyphenyl)-Anthranilic Acid -> D-glucuronate + H+ + Tolfenamic Acid 1B  (cytosol)
   Genes: 1005567.3.1623_56.peg

175. N-(2-Carboxy-3-Chlorophenyl)-Anthranilic Acid beta-glucuronidase
   H2O + N-(2-Carboxy-3-Chlorophenyl)-Anthranilic Acid -> D-glucuronate + H+ + Tolfenamic Acid 4  (cytosol)
   Genes: 1005567.3.1623_56.peg

176. N-(2-Methyl-3-Chloro-4-Metoxyphenyl)-Anthranilic Acid beta-glucuronidase
   H2O + N-(2-Methyl-3-Chloro-4-Metoxyphenyl)-Anthranilic Acid -> D-glucuronate + H+ + Tolfenamic Acid 1X  (cytosol)
   Genes: 1005567.3.1623_56.peg

177. Telmisartan Glucuronide beta-glucuronidase
   H2O + Telmisartan Glucuronide -> D-glucuronate + H+ + Telmisartan  (cytosol)
   Genes: 1005567.3.1623_56.peg

178. Tolcapone N-Acetyl Amino Glucuronide beta-glucuronidase
   H2O + Tolcapone N-Acetyl Amino Glucuronide -> D-glucuronate + Tolcapone N-Acetyl Amino Metabolite  (cytosol)
   Genes: 1005567.3.1623_56.peg

179. Tolcapone Amine Glucuronide beta-glucuronidase
   H2O + Tolcapone Amine Glucuronide -> D-glucuronate + Tolcapone Amine Derivative  (cytosol)
   Genes: 1005567.3.1623_56.peg

180. Tolcapone 3-Beta-D-Glucuronide beta-glucuronidase
   H2O + Tolcapone 3-Beta-D-Glucuronide -> D-glucuronate + Tolcapone  (cytosol)
   Genes: 1005567.3.1623_56.peg

181. Tempol 1-O-Glucuronide And 4-O-Glucoside beta-glucuronidase
   H2O + Tempol 1-O-Glucuronide And 4-O-Glucoside -> D-glucuronate + H+ + Tempol 4-O-Glucoside  (cytosol)
   Genes: 1005567.3.1623_56.peg

182. Tempol 4-O-Glucuronide beta-glucuronidase
   H2O + Tempol 4-O-Glucuronide -> D-glucuronate + H+ + Tempol Hydroxylamine  (cytosol)
   Genes: 1005567.3.1623_56.peg

183. thiomethyl-sulphoxide-acetaminophen-glucuronide beta-glucuronidase
   H2O + thiomethyl-sulphoxide-acetaminophen-glucuronide -> D-glucuronate + thiomethyl-sulphoxide-conjugate-acetaminophen  (cytosol)
   Genes: 1005567.3.1623_56.peg

184. Eltrombopag M3 (Glucuronide Conjugate) beta-glucuronidase
   2 S-Adenosyl-L-homocysteine + Eltrombopag M3 (Glucuronide Conjugate) + 4 H+ + 2 NADH -> 2 S-Adenosyl-L-methionine + D-glucuronate + 2 NAD+ + Sb-611855 (Intermediate Of M3)  (cytosol)
   Genes: 1005567.3.1623_56.peg

185. glucuronide-conjugate of 3-methoxy-acetaminophen beta-glucuronidase
   S-Adenosyl-L-methionine + glucuronide-conjugate of 3-methoxy-acetaminophen + H2O -> 3-methoxy-acetaminophen + S-Adenosyl-L-homocysteine + D-glucuronate + H+  (cytosol)
   Genes: 1005567.3.1623_56.peg